One subsystem of Yersinia_pestis_Pestoides_F_SEED_model (yw595/SEED), a genome-scale metabolic model of Yersinia pestis Pestoides F: 3 reactions and 3 genes.

1. L-Rhamnose ketol-isomerase, EC 5.3.1.14
   L-Rhamnose ⇌ L-Rhamnulose  (cytosol)
   Genes: peg.3571

2. ATP:L-rhamnulose 1-phosphotransferase, EC 2.7.1.5
   ATP + L-Rhamnulose ⇌ ADP + L-Rhamnulose 1-phosphate  (cytosol)
   Genes: peg.3570

3. L-Rhamnulose-1-phosphate lactaldehyde-lyase, EC 4.1.2.19
   L-Rhamnulose 1-phosphate ⇌ Glycerone-phosphate + L-Lactaldehyde  (cytosol)
   Genes: peg.3572

Genes: peg.3571, peg.3570, peg.3572

Subsystem: L-rhamnose utilization